One subsystem of AGORA2 Mycobacterium abscessus 5S 1215, a genome-scale metabolic model of Mycobacterium abscessus 5S 1215, version 2.01: 5 reactions and 3 genes.
Reactions are grouped by the subsystem they have in other AGORA2 strains.

reaction | equation | compartment | EC | gene rule | PMID
Propanoate:CoA ligase (AMP-forming) irreversible | ATP + H+ + Propionate => Propinol adenylate + Diphosphate | cytoplasm | - | HJ84_RS24520 | -
Propinol Adenylate:Coa Ligase (AMP-Forming) Ec:6.2.1.17 Ec:6.2.1.1 | Propinol adenylate + CoA <=> AMP + H+ + Propanoyl-CoA | cytoplasm | 6.2.1.17 | HJ84_RS24520 | -
ATP:(R)-Glycerate 3-Phosphotransferase Ec:2.7.1.31 | ATP + D-glycerate => 3-Phospho-D-glycerate + ADP + H+ | cytoplasm | 2.7.1.31 | HJ84_RS19690 | -
Isocitrate:NADP+ Oxidoreductase (Decarboxylating) Ec:1.1.1.42 | Isocitrate + NADP+ <=> oxalatosuccinate(3-) + H+ + NADPH | cytoplasm | 1.1.1.42 | HJ84_RS10645 | -
Oxalosuccinate:NADP+ Oxidoreductase (Decarboxylating) Ec:1.1.1.42 | oxalatosuccinate(3-) + H+ => 2-Oxoglutarate + CO2 | cytoplasm | 1.1.1.42 | HJ84_RS10645 | -

Genes: HJ84_RS10645, HJ84_RS24520, HJ84_RS19690

Subsystem: Unassigned